One subsystem of 762966.3 (emmamglass/ProbioticsAndWomensHealth), a genome-scale metabolic model of Parasutterella excrementihominis YIT 11859: 12 reactions and 6 genes.
The model file names no subsystems; reactions are grouped by the subsystem or pathway that their identifiers have in BiGG, VMH, KEGG or MetaCyc, so a group may be only a fragment of its pathway.
Identifiers like bbay:A4V04_03655 are KEGG genes, often of other species, which seem to stand in for this genome's matching genes.

1. 3-Hydroxy-2-methylpropanoate:NAD+ oxidoreductase, EC 1.1.1.31, 1.1.1.35
   (2R)-3-hydroxy-2-methylpropanoate + NAD <=> (2S)-2-methyl-3-oxopropanoate + NADH + H+  (cytosol)
   Genes: bbay:A4V04_03655

2. (S)-3-Hydroxyisobutyryl-CoA hydro-lyase, EC 4.2.1.17
   Methacrylyl-CoA + H2O <=> (S)-3-Hydroxyisobutyryl-CoA  (cytosol)
   Genes: pmos:O165_024265 or dex:HWD60_13890

3. Enoyl-Coa Hydratase, 3-Hydroxyisovaleryl-Coa Forming, EC 4.2.1.17
   Dimethylacryloyl-CoA + H2O <=> 3-Hydroxyisovaleryl-CoA  (cytosol)
   Genes: pmos:O165_024265 or dex:HWD60_13890

4. Unsaturated Acyl-Coa Hydratase, EC 4.2.1.17
   2-methyl-3-hydroxy-butyryl-CoA <=> Tiglyl-CoA + H2O  (cytosol)
   Genes: pmos:O165_024265 or dex:HWD60_13890

5. Valine Transaminase, EC 2.6.1.42, 2.6.1.6
   L-Valine + 2-Oxoglutarate <=> L-Glutamate + 3-Methyl-2-oxobutanoate  (cytosol)
   Genes: bbay:A4V04_07165

6. Isoleucine Transaminase, EC 2.6.1.42
   L-Isoleucine + 2-Oxoglutarate <=> L-Glutamate + 3MOP  (cytosol)
   Genes: bbay:A4V04_07165

7. BRANCHED-CHAINAMINOTRANSFERLEU-RXN, EC 2.6.1.42, 2.6.1.6, 2.6.1.67
   L-Leucine + 2-Oxoglutarate <=> L-Glutamate + 4MOP  (cytosol)
   Genes: bbay:A4V04_07165

8. 3-methyl-2-oxobutanoate dehydrogenase, 4-Methyl-2-oxopentanoate transforming, EC 1.2.4.4
   4MOP + TPP + H+ <=> 3-Methyl-1-hydroxybutyl-TPP + CO2  (cytosol)
   Genes: phm:PSMK_10410

9. 3-methyl-2-oxobutanoate dehydrogenase, 3-Methyl-2-oxopentanoate transforming, EC 1.2.4.4
   TPP + H+ + 3MOP <=> 2-Methyl-1-hydroxybutyl-TPP + CO2  (cytosol)
   Genes: phm:PSMK_10410

10. 3-methyl-2-oxobutanoate dehydrogenase, EC 1.2.4.4
   TPP + H+ + 3-Methyl-2-oxobutanoate <=> CO2 + 2-Methyl-1-hydroxypropyl-TPP  (cytosol)
   Genes: phm:PSMK_10410

11. 3-methyl-2-oxobutanoate dehydrogenase, 2-Methyl-1-hydroxypropyl-ThPP transforming, EC 1.2.4.4
   2-Methyl-1-hydroxypropyl-TPP + Lipoamide <=> TPP + S-(2-Methylpropionyl)-dihydrolipoamide  (cytosol)
   Genes: phm:PSMK_10410

12. (S)-Methylmalonate semialdehyde:NAD+ oxidoreductase, EC 1.2.1.3
   3-Oxo-2-methylpropanoate + H2O + NAD <=> Methylmalonate + NADH + 2 H+  (cytosol)
   Genes: sld:T261_0279

Subsystem: Valine, leucine and isoleucine degradation